One subsystem of AGORA2 Salmonella enterica subsp enterica serovar Typhimurium str D23580, a genome-scale metabolic model of Salmonella enterica subsp enterica serovar Typhimurium str D23580, version 2.01: 3 reactions and 2 genes.

- 6,7-dihydrobiopterin + proton + Nicotinamide adenine dinucleotide - reduced => Nicotinamide adenine dinucleotide + 5,6,7,8-tetrahydrobiopterin in the cytosol. 6, 7-Dihydropteridine Reductase (EC 1.5.1.34), encoded by STMMW_RS03215.
- GTP + Water => 7,8-dihydroneopterin 3-triphosphate(4-) + Formate + proton in the cytosol. GTP Cyclohydrolase I (EC 3.5.4.16), encoded by 568708.3.2348_1.peg.
- 6,7-dihydrobiopterin + proton + Nicotinamide adenine dinucleotide phosphate - reduced => Nicotinamide adenine dinucleotide phosphate + 5,6,7,8-tetrahydrobiopterin in the cytosol. NADPH:6, 7-Dihydropteridine Oxidoreductase Ec:1.5.1.34, encoded by STMMW_RS03215.

Genes: STMMW_RS03215, 568708.3.2348_1.peg

Subsystem: Tetrahydrobiopterin metabolism